One subsystem of AGORA2 Acinetobacter lwoffii WJ10621, a genome-scale metabolic model of Acinetobacter lwoffii WJ10621, version 2.01: 30 reactions and 10 genes.

reaction | equation | compartment | EC | gene rule | PMID
3-deoxy-D-manno-octulosonic-acid 8-phosphate synthease, reversible | D-Arabinose 5-phosphate + H2O + Phosphoenolpyruvate <-> 3-Deoxy-D-manno-octulosonate 8-phosphate + phosphate | cytosol | 2.5.1.55 | g.23426.CDS.60 | -
3-deoxy-manno-octulosonate-8-phosphatase | H2O + 3-Deoxy-D-manno-octulosonate 8-phosphate -> 3-Deoxy-D-manno-2-octulosonate + phosphate | cytosol | 3.1.3.45 | g.23426.CDS.948 | -
3-deoxy-manno-octulosonate cytidylyltransferase | CTP + 3-Deoxy-D-manno-2-octulosonate -> CMP-3-deoxy-D-manno-octulosonate + Diphosphate | cytosol | 2.7.7.38 | g.23426.CDS.337 or g.23426.CDS.312 | -
3-deoxy-D-manno-octulosonic acid transferase | CMP-3-deoxy-D-manno-octulosonate + KDO-lipid IV(A) <-> CMP + H+ + KDO(2)-lipid IV(A) | cytosol | 2.4.99.13 | - | -
Endotoxin Synthesis (lauroyl transferase) | Dodecanoyl-ACP (n-C12:0ACP) + KDO(2)-lipid IV(A) -> acyl carrier protein + KDO(2)-lipid IV(A) with laurate | cytosol | 2.3.1.- | g.23426.CDS.1392 or g.23426.CDS.2702 | -
Endotoxin Synthesis (myristoyl transferase) | KDO(2)-lipid IV(A) with laurate + Myristoyl-ACP (n-C14:0ACP) -> acyl carrier protein + KDO(2)-lipid (A) | cytosol | 2.3.1.- | - | -
heptosyltransferase I (LPS core synthesis) | ADP-L-glycero-D-manno-heptose + KDO(2)-lipid (A) -> ADP + H+ + heptosyl-kdo2-lipidA | cytosol | 2.4.1.- | - | -
heptosyltransferase II (LPS core synthesis) | ADP-L-glycero-D-manno-heptose + heptosyl-kdo2-lipidA -> ADP + H+ + heptosyl-heptosyl-kdo2-lipidA | cytosol | 2.4.1.- | - | -
LPS heptose kinase I (LPS core synthesis) | ATP + heptosyl-heptosyl-kdo2-lipidA -> ADP + H+ + phospho-heptosyl-heptosyl-kdo2-lipidA | cytosol | 2.7.1.166 | - | -
heptosyltransferase III (LPS core synthesis) | ADP-L-glycero-D-manno-heptose + phospho-heptosyl-heptosyl-kdo2-lipidA -> ADP + H+ + heptosyl-phospho-heptosyl-heptosyl-kdo2-lipidA | cytosol | 2.4.1.- | - | -
LPS heptose kinase II (LPS core synthesis) | ATP + heptosyl-phospho-heptosyl-heptosyl-kdo2-lipidA -> ADP + H+ + phospho-heptosyl-phospho-heptosyl-heptosyl-kdo2-lipidA | cytosol | 2.7.1.167 | - | -
3-deoxy-D-manno-octulosonic acid transferase III (LPS core biosynthesis) | CMP-3-deoxy-D-manno-octulosonate + phospho-heptosyl-phospho-heptosyl-heptosyl-kdo2-lipidA -> CMP + H+ + kdo-phospho-heptosyl-phospho-heptosyl-heptosyl-kdo2-lipidA | cytosol | 2.4.99.12 | - | -
rhamnosyltransferase I (LPS core biosynthesis) | dTDP-L-rhamnose + kdo-phospho-heptosyl-phospho-heptosyl-heptosyl-kdo2-lipidA -> dTDP + H+ + inner core oligosaccharide lipid A (E coli) | cytosol | 2.4.1.- | - | -
glucosyltransferase I (LPS core synthesis) | inner core oligosaccharide lipid A (E coli) + UDPglucose -> glucosyl-inner core oligosaccharide lipid A + H+ + UDP | cytosol | 2.4.1.- | - | -
galactosyltransferase I (LPS core synthesis) | glucosyl-inner core oligosaccharide lipid A + UDPglucose -> galactosyl-glucosyl-inner core oligosaccharide lipid A + H+ + UDP | cytosol | 2.4.1.- | - | -
glucosyltransferase II (LPS core synthesis) | galactosyl-glucosyl-inner core oligosaccharide lipid A + UDPglucose -> glucosyl-galactosyl-glucosyl-inner core oligosaccharide lipid A + H+ + UDP | cytosol | 2.4.1.- | - | -
glucosyltransferase III (LPS core synthesis) | glucosyl-galactosyl-glucosyl-inner core oligosaccharide lipid A + UDPglucose -> glucosyl-glucosyl-galactosyl-glucosyl-inner core oligosaccharide lipid A + H+ + UDP | cytosol | 2.4.1.- | - | -
heptosyltransferase IV (LPS core synthesis) | ADP-L-glycero-D-manno-heptose + glucosyl-glucosyl-galactosyl-glucosyl-inner core oligosaccharide lipid A -> ADP + core oligosaccharide lipid A + H+ | cytosol | 2.4.1.56 | - | -
3-deoxy-D-manno-octulosonic acid transferase | CMP-3-deoxy-D-manno-octulosonate + 2,3,23-Tetrakis(beta-hydroxymyristoyl)-D-glucosaminyl-1,6-beta-D-glucosamine 1,4-bisphosphate -> CMP + H+ + KDO-lipid IV(A) | cytosol | 2.4.99.12 | - | -
sedoheptulose 7-phosphate isomerase (reversible) | Sedoheptulose 7-phosphate <-> D-Glycero-D-manno-heptose 7-phosphate | cytosol | 5.3.1.- | - | -
D-glycero-D-manno-heptose 7-phosphate kinase | ATP + D-Glycero-D-manno-heptose 7-phosphate -> ADP + D-Glycero-D-manno-heptose 1,7-bisphosphate + H+ | cytosol | 2.7.1.167, 2.7.7.70 | - | -
D-glycero-D-manno-heptose 1,7-bisphosphate phosphatase | D-Glycero-D-manno-heptose 1,7-bisphosphate + H2O -> D-Glycero-D-manno-heptose 1-phosphate + phosphate | cytosol | 3.1.3.82, 3.1.3.83 | - | -
D-glycero-D-manno-hepose 1-phosphate adenyltransferase | ATP + D-Glycero-D-manno-heptose 1-phosphate + H+ -> ADP-D-glycero-D-manno-heptose + Diphosphate | cytosol | 2.7.1.167, 2.7.7.70 | - | -
ADP-D-glycero-D-manno-heptose epimerase | ADP-D-glycero-D-manno-heptose -> ADP-L-glycero-D-manno-heptose | cytosol | 5.1.3.20 | - | -
dTDP-4-dehydrorhamnose reductase, reversible | dTDP-4-dehydro-6-deoxy-L-mannose(2-) + H+ + NADPH <-> dTDP-L-rhamnose + NADP+ | cytosol | 1.1.1.133 | - | -
UDP-3-O-acetylglucosamine deacetylase | H2O + UDP-3-O-(3-hydroxytetradecanoyl)-N-acetylglucosamine -> Acetate + UDP-3-O-(3-hydroxytetradecanoyl)-D-glucosamine | cytosol | 3.5.1.108 | - | -
UDP-3-O-(3-hydroxymyristoyl)glucosamine acyltransferase | (R)-3-Hydroxytetradecanoyl-[acyl-carrier protein] + UDP-3-O-(3-hydroxytetradecanoyl)-D-glucosamine -> acyl carrier protein + H+ + UDP-2,3-bis(3-hydroxytetradecanoyl)glucosamine | cytosol | 2.3.1.191 | g.23426.CDS.197 | -
Lipid A disaccaride synthase | 2,3-Bis(3-hydroxytetradecanoyl)-beta-D-glucosaminyl 1-phosphate + UDP-2,3-bis(3-hydroxytetradecanoyl)glucosamine -> H+ + Lipid A Disaccharide + UDP | cytosol | 2.4.1.182 | g.23426.CDS.4 | -
Tetraacyldisaccharide 4kinase | ATP + Lipid A Disaccharide -> ADP + H+ + 2,3,23-Tetrakis(beta-hydroxymyristoyl)-D-glucosaminyl-1,6-beta-D-glucosamine 1,4-bisphosphate | cytosol | 2.7.1.130 | g.23426.CDS.18 | -
UDP-sugar hydrolase | H2O + UDP-2,3-bis(3-hydroxytetradecanoyl)glucosamine -> 2 H+ + 2,3-Bis(3-hydroxytetradecanoyl)-beta-D-glucosaminyl 1-phosphate + UMP | cytosol | 3.6.1.45 | g.23426.CDS.795 | -

Genes: g.23426.CDS.1392, g.23426.CDS.2702, g.23426.CDS.337, g.23426.CDS.312, g.23426.CDS.948, g.23426.CDS.60, g.23426.CDS.4, g.23426.CDS.18, g.23426.CDS.197, g.23426.CDS.795

Subsystem: Lipopolysaccharide biosynthesis